One subsystem of Gut microbiome atlas model msp_0126, a genome-scale metabolic model of [Ruminococcus] torques (metagenomic species pangenome msp_0126): 21 reactions.
The model file names no subsystems; reactions are grouped by the subsystem or pathway that their identifiers have in BiGG, VMH, KEGG or MetaCyc, so a group may be only a fragment of its pathway.

- H2O + NAD → AMP + Nicotinamide ribonucleotide in the cytosol. NAD+ phosphohydrolase (EC 3.6.1.22, 3.6.1.9), no gene assigned.
- ATP + Nicotinamide ribonucleotide ⇌ NAD + PPi in the cytosol. ATP:nicotinamide-nucleotide adenylyltransferase (EC 2.7.7.1, 2.7.7.18), no gene assigned.
- H2O + Nicotinamide ribonucleotide → NH3 + Nicotinate ribonucleotide in the cytosol. Nicotinamide-D-ribonucleotide amidohydrolase (EC 3.5.1.42), no gene assigned.
- PPi + Nicotinate ribonucleotide ⇌ H+ + PRPP + Niacin in the cytosol. Nicotinate D-ribonucleotide:pyrophosphate phosphoribosyltransferase (EC 2.4.2.11), no gene assigned.
- CO2 + PPi + Nicotinate ribonucleotide ⇌ 2 H+ + PRPP + Quinolinate in the cytosol. Nicotinate-nucleotide:pyrophosphate phosphoribosyltransferase (EC 2.4.2.19), no gene assigned.
- Phosphate + Nicotinate D-ribonucleoside ⇌ Niacin + Ribose 1-phosphate in the cytosol. Nicotinate D-ribonucleoside:orthophosphate ribosyltransferase (EC 2.4.2.1), no gene assigned.
- Phosphate + N-Ribosylnicotinamide ⇌ Nicotinamide + Ribose 1-phosphate in the cytosol. N-Ribosylnicotinamide:orthophosphate ribosyltransferase (EC 2.4.2.1), no gene assigned.
- H2O + Nicotinamide → NH3 + Niacin in the cytosol. Nicotinamide amidohydrolase (EC 3.5.1.19), no gene assigned.
- ATP + Nicotinate ribonucleotide ⇌ PPi + Deamido-NAD in the cytosol. ATP:nicotinamide-nucleotide adenylyltransferase (EC 2.7.7.1, 2.7.7.18), no gene assigned.
- H2O + ATP + L-Glutamine + Deamido-NAD → NAD + PPi + AMP + L-Glutamate in the cytosol. Deamido-NAD+:L-glutamine amido-ligase (AMP-forming) (EC 6.3.5.1), no gene assigned.
- H2O + Deamido-NAD → AMP + Nicotinate ribonucleotide in the cytosol. Deamino-NAD+ nucleotidohydrolase (EC 3.6.1.9, 3.6.1.22), no gene assigned.
- H2O + Nicotinate ribonucleotide → Phosphate + H+ + Nicotinate D-ribonucleoside in the cytosol. Nicotinate D-ribonucleotide phosphohydrolase (EC 3.1.3.5), no gene assigned.
- H2O + Nicotinamide ribonucleotide → Phosphate + H+ + N-Ribosylnicotinamide in the cytosol. Nicotinamide ribonucleotide phosphohydrolase (EC 3.1.3.5), no gene assigned.
- H2O + N-Ribosylnicotinamide → H+ + D-Ribose + Nicotinamide in the cytosol. N-Ribosylnicotinamide ribohydrolase (EC 3.2.2.1), no gene assigned.
- ATP + N-Ribosylnicotinamide → ADP + Nicotinamide ribonucleotide in the cytosol. ATP:N-ribosylnicotinamide 5'-phosphotransferase (EC 2.7.1.22), no gene assigned.
- ATP + NAD → NADP + ADP in the cytosol. ATP:NAD+ 2'-phosphotransferase (EC 2.7.1.23), no gene assigned.
- O2 + L-Aspartate → H2O2 + H+ + Iminoaspartate in the cytosol. L-aspartate oxidase (EC 1.4.3.16), no gene assigned.
- Glycerone-phosphate + Iminoaspartate → 2 H2O + Phosphate + H+ + Quinolinate in the cytosol. quinolinate synthase (EC 2.5.1.72), no gene assigned.
- NADPH + H+ + 6-Hydroxynicotinate → H2O + NADP + Niacin in the cytosol. nicotinate:NADP+ 6-oxidoreductase (hydroxylating) (EC 1.17.1.5), no gene assigned.
- 2,3-Dimethylmalate ⇌ H2O + Dimethylmaleic acid in the cytosol. 2,3-Dimethylmalate hydro-lyase (EC 4.2.1.85), no gene assigned.
- H2O + Maleamate → NH3 + Maleate in the cytosol. Pyrazinamidase (EC 3.5.1.-), no gene assigned.

Subsystem: Nicotinate and nicotinamide metabolism